Transport [c, ce] in Saccharomyces cerevisiae S288C
Subsystem of Model Exported from COBRA Toolbox (hongzhonglu/yeast_GEM_multi_omics_analysis), a genome-scale metabolic model of Saccharomyces cerevisiae S288C. It holds 29 reactions and 3 genes.

- (1->3)-beta-D-glucan (s_0001) ⇌ (1->3)-beta-D-glucan (s_0002) in the cytoplasm. (1->3)-beta-D-glucan transport, no gene assigned.
- ATP (s_0434) ⇌ ATP (s_2856) in the cytoplasm. ATP transport, cytoplasm-cell envelope, no gene assigned.
- ADP (s_0394) ⇌ ADP (s_3324) in the cytoplasm. ADP transport, cytoplasm-cell envelope, no gene assigned.
- H+ (s_0794) ⇌ H+ (s_0793) in the cytoplasm. H+ transport, cytoplasm-cell envelope, no gene assigned.
- phosphate (s_1322) ⇌ phosphate (s_3536) in the cytoplasm. phosphate transport, cytoplasm-cell envelope, encoded by PHO87 or PHO90 or PHO84.
- palmitate (s_3463) ⇌ palmitate (s_1286) in the cytoplasm. palmitate transport, cell envelope-cytoplasm, no gene assigned.
- palmitoleate (s_3451) ⇌ palmitoleate (s_1293) in the cytoplasm. palmitoleate transport, cell envelope-cytoplasm, no gene assigned.
- stearate (s_3464) ⇌ stearate (s_1449) in the cytoplasm. stearate transport, cell envelope-cytoplasm, no gene assigned.
- oleate (s_3459) ⇌ oleate (s_1260) in the cytoplasm. oleate transport, cell envelope-cytoplasm, no gene assigned.
- icosanoyl-CoA (s_2861) ⇌ icosanoyl-CoA (s_2878) in the cytoplasm. icosanoyl-CoA transport, cell envelope-cytoplasm, no gene assigned.
- docosanoyl-CoA (s_2863) ⇌ docosanoyl-CoA (s_2880) in the cytoplasm. docosanoyl-CoA transport, cell envelope-cytoplasm, no gene assigned.
- tetracosanoyl-CoA (s_2865) ⇌ tetracosanoyl-CoA (s_1479) in the cytoplasm. tetracosanoyl-CoA transport, cell envelope-cytoplasm, no gene assigned.
- hexacosanoyl-CoA (s_2867) ⇌ hexacosanoyl-CoA (s_0816) in the cytoplasm. hexacosanoyl-CoA transport, cell envelope-cytoplasm, no gene assigned.
- 1-phosphatidyl-1D-myo-inositol 4,5-bisphosphate (1-16:0, 2-16:1) (s_3408) ⇌ 1-phosphatidyl-1D-myo-inositol 4,5-bisphosphate (1-16:0, 2-16:1) (s_3496) in the cytoplasm. 1-phosphatidyl-1D-myo-inositol 4,5-bisphosphate (1-16:0, 2-16:1) transport, cell envelope-cytoplasm, no gene assigned.
- 1-phosphatidyl-1D-myo-inositol 4,5-bisphosphate (1-16:1, 2-16:1) (s_3409) ⇌ 1-phosphatidyl-1D-myo-inositol 4,5-bisphosphate (1-16:1, 2-16:1) (s_3499) in the cytoplasm. 1-phosphatidyl-1D-myo-inositol 4,5-bisphosphate (1-16:1, 2-16:1) transport, cell envelope-cytoplasm, no gene assigned.
- 1-phosphatidyl-1D-myo-inositol 4,5-bisphosphate (1-18:0, 2-16:1) (s_3410) ⇌ 1-phosphatidyl-1D-myo-inositol 4,5-bisphosphate (1-18:0, 2-16:1) (s_3501) in the cytoplasm. 1-phosphatidyl-1D-myo-inositol 4,5-bisphosphate (1-18:0, 2-16:1) transport, cell envelope-cytoplasm, no gene assigned.
- 1-phosphatidyl-1D-myo-inositol 4,5-bisphosphate (1-18:1, 2-16:1) (s_3411) ⇌ 1-phosphatidyl-1D-myo-inositol 4,5-bisphosphate (1-18:1, 2-16:1) (s_3503) in the cytoplasm. 1-phosphatidyl-1D-myo-inositol 4,5-bisphosphate (1-18:1, 2-16:1) transport, cell envelope-cytoplasm, no gene assigned.
- 1-phosphatidyl-1D-myo-inositol 4,5-bisphosphate (1-16:0, 2-18:1) (s_3412) ⇌ 1-phosphatidyl-1D-myo-inositol 4,5-bisphosphate (1-16:0, 2-18:1) (s_3505) in the cytoplasm. 1-phosphatidyl-1D-myo-inositol 4,5-bisphosphate (1-16:0, 2-18:1) transport, cell envelope-cytoplasm, no gene assigned.
- 1-phosphatidyl-1D-myo-inositol 4,5-bisphosphate (1-16:1, 2-18:1) (s_3413) ⇌ 1-phosphatidyl-1D-myo-inositol 4,5-bisphosphate (1-16:1, 2-18:1) (s_3507) in the cytoplasm. 1-phosphatidyl-1D-myo-inositol 4,5-bisphosphate (1-16:1, 2-18:1) transport, cell envelope-cytoplasm, no gene assigned.
- 1-phosphatidyl-1D-myo-inositol 4,5-bisphosphate (1-18:0, 2-18:1) (s_3414) ⇌ 1-phosphatidyl-1D-myo-inositol 4,5-bisphosphate (1-18:0, 2-18:1) (s_3509) in the cytoplasm. 1-phosphatidyl-1D-myo-inositol 4,5-bisphosphate (1-18:0, 2-18:1) transport, cell envelope-cytoplasm, no gene assigned.
- 1-phosphatidyl-1D-myo-inositol 4,5-bisphosphate (1-18:1, 2-18:1) (s_3415) ⇌ 1-phosphatidyl-1D-myo-inositol 4,5-bisphosphate (1-18:1, 2-18:1) (s_3511) in the cytoplasm. 1-phosphatidyl-1D-myo-inositol 4,5-bisphosphate (1-18:1, 2-18:1) transport, cell envelope-cytoplasm, no gene assigned.
- 1-phosphatidyl-1D-myo-inositol 4-phosphate (1-16:0, 2-16:1) (s_3325) ⇌ 1-phosphatidyl-1D-myo-inositol 4-phosphate (1-16:0, 2-16:1) (s_3576) in the cytoplasm. 1-phosphatidyl-1D-myo-inositol 4-phosphate (1-16:0, 2-16:1) transport, cell envelope-cytoplasm, no gene assigned.
- 1-phosphatidyl-1D-myo-inositol 4-phosphate (1-16:1, 2-16:1) (s_3327) ⇌ 1-phosphatidyl-1D-myo-inositol 4-phosphate (1-16:1, 2-16:1) (s_3577) in the cytoplasm. 1-phosphatidyl-1D-myo-inositol 4-phosphate (1-16:1, 2-16:1) transport, cell envelope-cytoplasm, no gene assigned.
- 1-phosphatidyl-1D-myo-inositol 4-phosphate (1-18:0, 2-16:1) (s_3329) ⇌ 1-phosphatidyl-1D-myo-inositol 4-phosphate (1-18:0, 2-16:1) (s_3578) in the cytoplasm. 1-phosphatidyl-1D-myo-inositol 4-phosphate (1-18:0, 2-16:1) transport, cell envelope-cytoplasm, no gene assigned.
- 1-phosphatidyl-1D-myo-inositol 4-phosphate (1-18:1, 2-16:1) (s_3331) ⇌ 1-phosphatidyl-1D-myo-inositol 4-phosphate (1-18:1, 2-16:1) (s_3579) in the cytoplasm. 1-phosphatidyl-1D-myo-inositol 4-phosphate (1-18:1, 2-16:1) transport, cell envelope-cytoplasm, no gene assigned.
- 1-phosphatidyl-1D-myo-inositol 4-phosphate (1-16:0, 2-18:1) (s_3333) ⇌ 1-phosphatidyl-1D-myo-inositol 4-phosphate (1-16:0, 2-18:1) (s_3580) in the cytoplasm. 1-phosphatidyl-1D-myo-inositol 4-phosphate (1-16:0, 2-18:1) transport, cell envelope-cytoplasm, no gene assigned.
- 1-phosphatidyl-1D-myo-inositol 4-phosphate (1-16:1, 2-18:1) (s_3335) ⇌ 1-phosphatidyl-1D-myo-inositol 4-phosphate (1-16:1, 2-18:1) (s_3581) in the cytoplasm. 1-phosphatidyl-1D-myo-inositol 4-phosphate (1-16:1, 2-18:1) transport, cell envelope-cytoplasm, no gene assigned.
- 1-phosphatidyl-1D-myo-inositol 4-phosphate (1-18:0, 2-18:1) (s_3337) ⇌ 1-phosphatidyl-1D-myo-inositol 4-phosphate (1-18:0, 2-18:1) (s_3582) in the cytoplasm. 1-phosphatidyl-1D-myo-inositol 4-phosphate (1-18:0, 2-18:1) transport, cell envelope-cytoplasm, no gene assigned.
- 1-phosphatidyl-1D-myo-inositol 4-phosphate (1-18:1, 2-18:1) (s_3339) ⇌ 1-phosphatidyl-1D-myo-inositol 4-phosphate (1-18:1, 2-18:1) (s_3583) in the cytoplasm. 1-phosphatidyl-1D-myo-inositol 4-phosphate (1-18:1, 2-18:1) transport, cell envelope-cytoplasm, no gene assigned.

Genes: PHO87, PHO90, PHO84